Galactose metabolism in an organism or community that the file does not name
Subsystem of Tdel_harm (saranicolesousa/S4WC), a genome-scale metabolic model of an organism or community that the file does not name. It holds 7 reactions and 7 genes.
The model file names no subsystems; reactions are grouped by the subsystem or pathway that their identifiers have in BiGG, VMH, KEGG or MetaCyc, so a group may be only a fragment of its pathway.

- D-galactopyranose + ATP(4-) → alpha-D-galactose 1-phosphate(2-) + ADP(3-) + H+ in the cytosol. ATP:D-galactose 1-phosphotransferase (2.7.1.6), encoded by CCE92261 or CCE92257. KEGG R01092.
- alpha-D-galactose 1-phosphate(2-) + UDP-D-glucose(2-) ⇌ UDP-alpha-D-galactose(2-) + alpha-D-glucose 1-phosphate(2-) in the cytosol. UDP-glucose:D-galactose-1-phosphate uridylyltransferase (2.7.7.12), encoded by CCE92256. KEGG R00955.
- UDP-alpha-D-galactose(2-) ⇌ UDP-D-glucose(2-) in the cytosol. UDP-glucose 4-epimerase UDP-D-glucose 4-epimerase (5.1.3.2) (EC 5.1.3.3), encoded by CCE92258 or CCE93858 or CCE92262. KEGG R00291.
- D-galactopyranose + glycerol ⇌ 3-beta-D-galactosyl-sn-glycerol + water in the cytosol. Galactosylglycerol galactohydrolase (3.2.1.22), encoded by CCE92260. KEGG R01104.
- myo-Inositol + D-galactopyranose ⇌ alpha-D-galactosyl-(1->3)-1D-myo-inositol + water in the cytosol. 1-D-Galactosyl-myo-inositol galactohydrolase (3.2.1.22), encoded by CCE92260. KEGG R01194.
- D-mannose + D-galactopyranose ⇌ epimelibiose + water in the cytosol. Epimelibiose galactohydrolase (3.2.1.22), encoded by CCE92260. KEGG R01329.
- D-sorbitol + D-galactopyranose ⇌ melibiitol + water in the cytosol. Melibiitol galactohydrolase (3.2.1.22), encoded by CCE92260. KEGG R02926.

Genes: CCE92261, CCE92257, CCE92256, CCE92260, CCE92258, CCE93858, CCE92262